Cardiolipin Biosynthesis CL(16:0/18:2(9Z,11Z)/18:1(9Z)/16:1(9Z)) (SMP0280701)

Organism: Mus musculus
Category: Metabolite Pathway / Metabolic

Summary:
Cardiolipin (CL) is an important component of the inner mitochondrial membrane where it constitutes about 20% of the total lipid composition. It is essential for the optimal function of numerous enzymes that are involved in mitochondrial energy metabolism (Wikipedia). Cardiolipin biosynthesis occurs mainly in the mitochondria, but there also exists an alternative synthesis route for CDP-diacylglycerol that takes place in the endoplasmic reticulum. This second route may supplement this pathway. All membrane-localized enzymes are coloured dark green in the image. First, dihydroxyacetone phosphate (or glycerone phosphate) from glycolysis is used by the cytosolic enzyme glycerol-3-phosphate dehydrogenase [NAD(+)] to synthesize sn-glycerol 3-phosphate. Second, the mitochondrial outer membrane enzyme glycerol-3-phosphate acyltransferase esterifies an acyl-group to the sn-1 position of sn-glycerol 3-phosphate to form 1-acyl-sn-glycerol 3-phosphate (lysophosphatidic acid or LPA). Third, the enzyme 1-acyl-sn-glycerol-3-phosphate acyltransferase converts LPA into phosphatidic acid (PA or 1,2-diacyl-sn-glycerol 3-phosphate) by esterifying an acyl-group to the sn-2 position of the glycerol backbone. PA is then transferred to the inner mitochondrial membrane to continue cardiolipin synthesis. Fourth, magnesium-dependent phosphatidate cytidylyltransferase catalyzes the conversion of PA into CDP-diacylglycerol. Fifth, CDP-diacylglycerol--glycerol-3-phosphate 3-phosphatidyltransferase synthesizes phosphatidylglycerophosphate (PGP). Sixth, phosphatidylglycerophosphatase and protein-tyrosine phosphatase dephosphorylates PGP to form phosphatidylglycerol (PG). Last, cardiolipin synthase catalyzes the synthesis of cardiolipin by transferring a phosphatidyl group from a second CDP-diacylglycerol to PG. It requires a divalent metal cation cofactor.

References:
PMID 3027100, PMID 3755721, PMID 3015943, PMID 1721057, PMID 16682971, PMID 16141072